Cardiolipin Biosynthesis CL(16:1(9Z)/15:0cycw5/16:1(9Z)/14:0) (SMP0676485)

Organism: Thermus thermophilus (strain ATCC 27634 / DSM 579 / HB8)
Category: Metabolite Pathway / Metabolic
Propagated by homology from SMP0641457

Summary:
Phospholipids are membrane components in E. coli. The major phospholipids of E. coli are phosphatidylethanolamine, phosphatidylglycerol, and cardiolipin. All phospholipids contain sn-glycerol-3-phosphate esterified with fatty acids at the sn-1 and sn-2 positions. The reaction starts from a glycerone phosphate (dihydroxyacetone phosphate) produced in glycolysis. The glycerone phosphate is transformed into an sn-glycerol 3-phosphate (glycerol 3 phosphate) by NADPH-driven glycerol-3-phosphate dehydrogenase. sn-Glycerol 3-phosphate is transformed to a 1-acyl-sn-glycerol 3-phosphate (lysophosphatidic acid). This can be achieved by an sn-glycerol-3-phosphate acyltransferase that interacts either with a long-chain acyl-CoA or with an acyl-[acp]. The 1-acyl-sn-glycerol 3-phosphate is transformed into a 1,2-diacyl-sn-glycerol 3-phosphate (phosphatidic acid) through a 1-acylglycerol-3-phosphate O-acyltransferase. This compound is then converted into a CPD-diacylglycerol through a CTP phosphatidate cytididyltransferase. CPD-diacylglycerol can be transformed either into an L-1-phosphatidylserine or an L-1-phosphatidylglycerol-phosphate through a phosphatidylserine synthase or a phosphatidylglycerophosphate synthase, respectively. The L-1-phosphatidylserine transforms into L-1-phosphatidylethanolamine through a phosphatidylserine decarboxylase. On the other hand, L-1-phosphatidylglycerol-phosphate gets transformed into an L-1-phosphatidyl-glycerol through a phosphatidylglycerophosphatase. These 2 products combine to produce a cardiolipin and an ethanolamine. The L-1 phosphatidyl-glycerol can also interact with cardiolipin synthase resulting in a glycerol and a cardiolipin.